Crocin biosynthesis, crocetin => crocin in an organism or community that the file does not name
Subsystem of kegg_model (ArnaudBelcour/kegg2bipartitegraph), a genome-scale metabolic model of an organism or community that the file does not name. It holds 6 reactions and 2 genes.

reaction | equation | compartment | EC | gene rule | PMID
UDP-glucose:crocetin 8-O-D-glucosyltransferase | UDP-glucose + Crocetin -> UDP + beta-D-Glucosyl crocetin | cytosol | - | K21371 | -
UDP-alpha-D-glucose:beta-D-glucosyl-crocetin beta-1,6-glucosyltransferase | UDP-glucose + beta-D-Glucosyl crocetin -> UDP + beta-D-Gentiobiosyl crocetin | cytosol | - | K21354 | -
UDP-glucose:beta-D-gentiobiosylcrocetin 8'-O-D-glucosyltransferase | UDP-glucose + beta-D-Gentiobiosyl crocetin -> UDP + trans-Crocetin (beta-D-glucosyl) (beta-D-gentibiosyl) ester | cytosol | - | K21371 | -
UDP-alpha-D-glucose:beta-D-gentiobiosyl-beta-D-glucosyl-crocetin beta-1,6-glucosyltransferase | UDP-glucose + trans-Crocetin (beta-D-glucosyl) (beta-D-gentibiosyl) ester -> UDP + Crocin | cytosol | - | K21354 | -
UDP-glucose:beta-D-glucosylcrocetin 8'-O-D-glucosyltransferase | UDP-glucose + beta-D-Glucosyl crocetin -> UDP + Bis(beta-D-glucosyl) crocetin | cytosol | - | K21371 | -
UDP-alpha-D-glucose:bis(beta-D-glucosyl)-crocetin beta-1,6-glucosyltransferase | UDP-glucose + Bis(beta-D-glucosyl) crocetin -> UDP + trans-Crocetin (beta-D-glucosyl) (beta-D-gentibiosyl) ester | cytosol | - | K21354 | -